One subsystem of Veillonella_4 (cgj-tang/MAMBO_MCMC_run), a genome-scale metabolic model of an organism or community that the file does not name: 119 reactions and 87 genes.
The model file names no subsystems; reactions are grouped by the subsystem or pathway that their identifiers have in BiGG, VMH, KEGG or MetaCyc, so a group may be only a fragment of its pathway.

- L-Aspartate [extracellular_0] + 3 H+ [extracellular_0] <=> L-Aspartate [cytosol_0] + 3 H+ [cytosol_0]. L-asparate transport via proton symport (3 H), encoded by unknown gene and (kb|g.1737.peg.1491).
- L-Aspartate [extracellular_0] + H+ [extracellular_0] <=> L-Aspartate [cytosol_0] + H+ [cytosol_0]. Aspartate-H+ symport, encoded by (kb|g.1737.peg.155) and unknown gene.
- H2O [cytosol_0] + ATP [cytosol_0] + met-L-ala-L [extracellular_0] => ADP [cytosol_0] + Phosphate [cytosol_0] + H+ [cytosol_0] + met-L-ala-L [cytosol_0]. Dipeptide transport via ABC system (met-ala) (EC 3.A.1.5.-), encoded by (kb|g.1737.peg.1776) or ((kb|g.1737.peg.417) or (kb|g.1737.peg.967) or (kb|g.1737.peg.1155)) or ((kb|g.1737.peg.1361) or (kb|g.1737.peg.815)) or (kb|g.1737.peg.1555).
- H2O [cytosol_0] + ATP [cytosol_0] + L-Valine [extracellular_0] => ADP [cytosol_0] + Phosphate [cytosol_0] + H+ [cytosol_0] + L-Valine [cytosol_0]. L-Valine-ABC transport (EC 3.6.3.22), encoded by (kb|g.1737.peg.1481) or (kb|g.1737.peg.1580) or (kb|g.1737.peg.1478) or (kb|g.1737.peg.1254) or (kb|g.1737.peg.1477).
- H+ [extracellular_0] + L-Valine [extracellular_0] <=> H+ [cytosol_0] + L-Valine [cytosol_0]. L-valine transport in via proton symport, encoded by (kb|g.1737.peg.976) or (kb|g.1737.peg.979).
- H2O [cytosol_0] + ATP [cytosol_0] + Ala-Leu [extracellular_0] => ADP [cytosol_0] + Phosphate [cytosol_0] + H+ [cytosol_0] + Ala-Leu [cytosol_0]. Dipeptide transport via ABC system (ala-leu) (EC 3.6.3.23, 3.A.1.5.-), encoded by (kb|g.1737.peg.1776) or ((kb|g.1737.peg.417) or (kb|g.1737.peg.967) or (kb|g.1737.peg.1155)) or ((kb|g.1737.peg.1361) or (kb|g.1737.peg.815)) or (kb|g.1737.peg.1555).
- H2O [cytosol_0] + ATP [cytosol_0] + Thyminose [extracellular_0] => ADP [cytosol_0] + Phosphate [cytosol_0] + H+ [cytosol_0] + Thyminose [cytosol_0]. Deoxyribose transport via ABC system (EC 3.6.3.17), encoded by unknown genes and (kb|g.1737.peg.164) and (kb|g.1737.peg.755).
- H2O [cytosol_0] + ATP [cytosol_0] + Gly-Cys [extracellular_0] => ADP [cytosol_0] + Phosphate [cytosol_0] + Gly-Cys [cytosol_0]. Gly-Cys ABC transporters (EC 3.A.1.5.-), encoded by (kb|g.1737.peg.1776) or ((kb|g.1737.peg.417) or (kb|g.1737.peg.967) or (kb|g.1737.peg.1155)) or ((kb|g.1737.peg.1361) or (kb|g.1737.peg.815)) or (kb|g.1737.peg.1555).
- H2O [cytosol_0] + ATP [cytosol_0] + L-methionine R-oxide [extracellular_0] => ADP [cytosol_0] + Phosphate [cytosol_0] + H+ [cytosol_0] + L-methionine R-oxide [cytosol_0]. L-methionine R-oxide transport via ABC system, encoded by ((kb|g.1737.peg.642) or (kb|g.1737.peg.1467) or (kb|g.1737.peg.569) or (kb|g.1737.peg.546)) and ((kb|g.1737.peg.46) or (kb|g.1737.peg.1347)) and unknown gene.
- H+ [extracellular_0] + Choline [extracellular_0] <=> H+ [cytosol_0] + Choline [cytosol_0]. choline transport via proton symport, encoded by kb|g.1737.peg.530.
- L-Glutamate [extracellular_0] + Na+ [extracellular_0] <=> L-Glutamate [cytosol_0] + Na+ [cytosol_0]. GLUt4i, encoded by (kb|g.1737.peg.1619) or (kb|g.1737.peg.816).
- L-Glutamate [extracellular_0] + H+ [extracellular_0] <=> L-Glutamate [cytosol_0] + H+ [cytosol_0]. GLUt2, encoded by kb|g.1737.peg.816.
- H2O [cytosol_0] + ATP [cytosol_0] + Vitamin B12 [extracellular_0] => ADP [cytosol_0] + Phosphate [cytosol_0] + H+ [cytosol_0] + Vitamin B12 [cytosol_0]. Vitamin ABC transport, encoded by (kb|g.1737.peg.1369) and ((kb|g.1737.peg.609) or (kb|g.1737.peg.1173)) and (kb|g.1737.peg.1457).
- H2O [cytosol_0] + ATP [cytosol_0] + Gly-Tyr [extracellular_0] => ADP [cytosol_0] + Phosphate [cytosol_0] + Gly-Tyr [cytosol_0]. Gly-Try ABC transporters (EC 3.A.1.5.-), encoded by (kb|g.1737.peg.1776) or ((kb|g.1737.peg.417) or (kb|g.1737.peg.967) or (kb|g.1737.peg.1155)) or ((kb|g.1737.peg.1361) or (kb|g.1737.peg.815)) or (kb|g.1737.peg.1555).
- H+ [extracellular_0] + Fumarate [extracellular_0] <=> H+ [cytosol_0] + Fumarate [cytosol_0]. fumarate transport in/out via proton symport (EC 2.A.56.-.-), encoded by kb|g.1737.peg.155.
- Phosphoenolpyruvate [cytosol_0] + Dulcose [extracellular_0] <=> Pyruvate [cytosol_0] + Galactitol 1-phosphate [cytosol_0]. Galactitol transport via PEP:Pyr PTS, encoded by unknown gene and (kb|g.1737.peg.488) and (kb|g.1737.peg.368) and unknown genes.
- D-Glucose [extracellular_0] + Phosphoenolpyruvate [cytosol_0] <=> Pyruvate [cytosol_0] + D-glucose-6-phosphate [cytosol_0]. Glucose-phosphotransferase (PTS) system, encoded by unknown genes and (kb|g.1737.peg.488) and (kb|g.1737.peg.368) and unknown gene.
- Phosphoenolpyruvate [cytosol_0] + D-Fructose [extracellular_0] <=> Pyruvate [cytosol_0] + D-fructose-1-phosphate [cytosol_0]. D-fructose transport via PEP:Pyr PTS, encoded by (kb|g.1737.peg.488) and (kb|g.1737.peg.368) and (kb|g.1737.peg.838) and (kb|g.1737.peg.838) and (kb|g.1737.peg.838).
- Phosphoenolpyruvate [cytosol_0] + Salicin [extracellular_0] <=> Pyruvate [cytosol_0] + Salicin-6P [cytosol_0]. salicin transport via PEP:Pyr PTS, encoded by (kb|g.1737.peg.488) and unknown gene and (kb|g.1737.peg.368) and unknown genes.
- Phosphoenolpyruvate [cytosol_0] + D-Mannitol [extracellular_0] <=> Pyruvate [cytosol_0] + D-mannitol-1-phosphate [cytosol_0]. mannitol transport via PEP:Pyr PTS, encoded by (kb|g.1737.peg.488) and unknown gene and (kb|g.1737.peg.368) and unknown genes.
- Phosphoenolpyruvate [cytosol_0] + Sorbitol [extracellular_0] <=> Pyruvate [cytosol_0] + Sorbitol 6-phosphate [cytosol_0]. D-sorbitol transport via PEP:Pyr PTS, encoded by (kb|g.1737.peg.488) and (kb|g.1737.peg.368) and unknown genes.
- Phosphoenolpyruvate [cytosol_0] + GLUM [extracellular_0] <=> Pyruvate [cytosol_0] + D-Glucosamine phosphate [cytosol_0]. D-glucosamine transport via PEP:Pyr PTS, encoded by (kb|g.1737.peg.488) and (kb|g.1737.peg.368).
- Phosphoenolpyruvate [cytosol_0] + N-Acetyl-D-glucosamine [extracellular_0] <=> Pyruvate [cytosol_0] + N-Acetyl-D-glucosamine 6-phosphate [cytosol_0]. N-Acetyl-D-glucosamine transport via PEP:Pyr PTS, encoded by unknown gene and (kb|g.1737.peg.488) and (kb|g.1737.peg.368) and unknown gene.
- Phosphoenolpyruvate [cytosol_0] + TRHL [extracellular_0] <=> Pyruvate [cytosol_0] + Trehalose 6-phosphate [cytosol_0]. trehalose transport via PEP:Pyr PTS, encoded by unknown gene and (kb|g.1737.peg.488) and (kb|g.1737.peg.368) and unknown gene.
- Phosphoenolpyruvate [cytosol_0] + D-Mannose [extracellular_0] <=> Pyruvate [cytosol_0] + D-mannose-6-phosphate [cytosol_0]. D-mannose transport via PEP:Pyr PTS, encoded by (kb|g.1737.peg.488) and unknown genes and (kb|g.1737.peg.368) and unknown gene.
- Phosphoenolpyruvate [cytosol_0] + Sucrose [extracellular_0] <=> Pyruvate [cytosol_0] + 6-Phosphosucrose [cytosol_0]. sucrose transport via PEP:Pyr PTS, encoded by (kb|g.1737.peg.488) and (kb|g.1737.peg.368) and unknown genes.
- Phosphoenolpyruvate [cytosol_0] + Maltose [extracellular_0] <=> Pyruvate [cytosol_0] + maltose-6-phosphate [cytosol_0]. maltose transport via PEP:Pyr PTS, encoded by (kb|g.1737.peg.488) and (kb|g.1737.peg.368) and unknown genes.
- Phosphoenolpyruvate [cytosol_0] + Ursin [extracellular_0] <=> Pyruvate [cytosol_0] + Arbutin-6P [cytosol_0]. arbutin transport via PEP:Pyr PTS, encoded by (kb|g.1737.peg.488) and unknown gene and (kb|g.1737.peg.368) and unknown genes.
- H2O [cytosol_0] + ATP [cytosol_0] + Mn2+ [extracellular_0] => ADP [cytosol_0] + Phosphate [cytosol_0] + Mn2+ [cytosol_0] + H+ [cytosol_0]. Manganese-ABC transport (EC 3.6.3.35, 3.A.1.15.-, 7.2.2.c), encoded by (kb|g.1737.peg.393) and (kb|g.1737.peg.636) and (kb|g.1737.peg.284) and (kb|g.1737.peg.786).
- H+ [extracellular_0] + D-Serine [extracellular_0] <=> H+ [cytosol_0] + D-Serine [cytosol_0]. D-serine transport in/out via proton symport (EC 2.A.3.1.-), encoded by kb|g.1737.peg.375.
- H+ [extracellular_0] + K+ [cytosol_0] <=> H+ [cytosol_0] + K+ [extracellular_0]. potassium transport out via proton antiport (EC 2.A.37.-.-), encoded by (kb|g.1737.peg.1081) or (kb|g.1737.peg.453) or (kb|g.1737.peg.262) or (kb|g.1737.peg.1384).
- H2O [cytosol_0] + ATP [cytosol_0] + Cys-Gly [extracellular_0] => ADP [cytosol_0] + Phosphate [cytosol_0] + H+ [cytosol_0] + Cys-Gly [cytosol_0]. Dipeptide transport via ABC system (cgly) (EC 3.6.3.23, 3.A.1.5.-), encoded by (kb|g.1737.peg.1776) or ((kb|g.1737.peg.417) or (kb|g.1737.peg.967) or (kb|g.1737.peg.1155)) or ((kb|g.1737.peg.1361) or (kb|g.1737.peg.815)) or (kb|g.1737.peg.1555).
- 2 H+ [cytosol_0] + H2 [cytosol_0] + 2-Demethylmenaquinone 8 [cytosol_0] => 2 H+ [extracellular_0] + 2-Demethylmenaquinol 8 [cytosol_0]. Hydrogenase (Demethylmenaquinone-8: 2 protons) (EC 1.18.99.1), encoded by (kb|g.1737.peg.563) and (kb|g.1737.peg.619).
- H2O [cytosol_0] + ATP [cytosol_0] + ala-L-glu-L [extracellular_0] => ADP [cytosol_0] + Phosphate [cytosol_0] + H+ [cytosol_0] + ala-L-glu-L [cytosol_0]. Dipeptide transport via ABC system (ala-glu) (EC 3.A.1.5.-), encoded by (kb|g.1737.peg.1776) or ((kb|g.1737.peg.417) or (kb|g.1737.peg.967) or (kb|g.1737.peg.1155)) or ((kb|g.1737.peg.1361) or (kb|g.1737.peg.815)) or (kb|g.1737.peg.1555).
- H2O [cytosol_0] + ATP [cytosol_0] + L-Methionine [extracellular_0] => ADP [cytosol_0] + Phosphate [cytosol_0] + L-Methionine [cytosol_0] + H+ [cytosol_0]. L-Methionine ABC transport (EC 3.6.3.22), encoded by ((kb|g.1737.peg.642) or (kb|g.1737.peg.1467) or (kb|g.1737.peg.569) or (kb|g.1737.peg.546)) and ((kb|g.1737.peg.46) or (kb|g.1737.peg.1347)) and unknown gene.
- H+ [extracellular_0] + XAN [extracellular_0] <=> H+ [cytosol_0] + XAN [cytosol_0]. Xanthine ion-coupled transport (EC 2.A.40.-.-), encoded by (kb|g.1737.peg.584) or (kb|g.1737.peg.443).
- H2O [cytosol_0] + ATP [cytosol_0] + gly-asp-L [extracellular_0] => ADP [cytosol_0] + Phosphate [cytosol_0] + H+ [cytosol_0] + gly-asp-L [cytosol_0]. Dipeptide transport via ABC system (gly-asp) (EC 3.6.3.23), encoded by (kb|g.1737.peg.1776) or ((kb|g.1737.peg.417) or (kb|g.1737.peg.967) or (kb|g.1737.peg.1155)) or ((kb|g.1737.peg.1361) or (kb|g.1737.peg.815)) or (kb|g.1737.peg.1555).
- L-Malate [extracellular_0] + Na+ [extracellular_0] <=> L-Malate [cytosol_0] + Na+ [cytosol_0]. Na+/malate symporter, encoded by (kb|g.1737.peg.1718) or (kb|g.1737.peg.550).
- H+ [extracellular_0] + L-Malate [extracellular_0] <=> H+ [cytosol_0] + L-Malate [cytosol_0]. L-malate transport in via proton symport (EC 2.A.56.-.-), encoded by (kb|g.1737.peg.155) or ((kb|g.1737.peg.1718) or (kb|g.1737.peg.550)).
- H+ [extracellular_0] + Glycerol-3-phosphate [extracellular_0] <=> H+ [cytosol_0] + Glycerol-3-phosphate [cytosol_0]. glycerol-3-phosphate transport in via proton symport, encoded by kb|g.1737.peg.716.
- 0.5 O2 [cytosol_0] + 2.5 H+ [cytosol_0] + Ubiquinol-8 [cytosol_0] => H2O [cytosol_0] + 2.5 H+ [extracellular_0] + Ubiquinone-8 [cytosol_0]. cytochrome oxidase bo3 (ubiquinol-8: 2.5 protons), encoded by ((kb|g.1737.peg.1598) and (kb|g.1737.peg.1618)) or ((kb|g.1737.peg.282) and unknown genes and (kb|g.1737.peg.1670) and unknown genes.
- Glycine [extracellular_0] + H+ [extracellular_0] <=> Glycine [cytosol_0] + H+ [cytosol_0]. glycine transport in/out via proton symport (EC 2.A.3.1.-), encoded by kb|g.1737.peg.375.
- H2O [cytosol_0] + ATP [cytosol_0] + Ala-His [extracellular_0] => ADP [cytosol_0] + Phosphate [cytosol_0] + H+ [cytosol_0] + Ala-His [cytosol_0]. Dipeptide transport via ABC system (ala-his) (EC 3.6.3.23, 3.A.1.5.-), encoded by (kb|g.1737.peg.1776) or ((kb|g.1737.peg.417) or (kb|g.1737.peg.967) or (kb|g.1737.peg.1155)) or ((kb|g.1737.peg.1361) or (kb|g.1737.peg.815)) or (kb|g.1737.peg.1555).
- H2O [cytosol_0] + ATP [cytosol_0] + Gly-Leu [extracellular_0] => ADP [cytosol_0] + Phosphate [cytosol_0] + Gly-Leu [cytosol_0]. Gly-Leu ABC transporters (EC 3.A.1.5.-), encoded by (kb|g.1737.peg.1776) or ((kb|g.1737.peg.417) or (kb|g.1737.peg.967) or (kb|g.1737.peg.1155)) or ((kb|g.1737.peg.1361) or (kb|g.1737.peg.815)) or (kb|g.1737.peg.1555).
- L-Proline [extracellular_0] + Na+ [extracellular_0] <=> L-Proline [cytosol_0] + Na+ [cytosol_0]. Na+:proline symport, encoded by kb|g.1737.peg.639.
- Ornithine [cytosol_0] + Putrescine [extracellular_0] <=> Ornithine [extracellular_0] + Putrescine [cytosol_0]. putrescine/ornithine antiporter, encoded by kb|g.1737.peg.124.
- H2O [cytosol_0] + ATP [cytosol_0] + ala-L-asp-L [extracellular_0] => ADP [cytosol_0] + Phosphate [cytosol_0] + H+ [cytosol_0] + ala-L-asp-L [cytosol_0]. Dipeptide transport via ABC system (ala-asp) (EC 3.6.3.23, 3.A.1.5.-), encoded by (kb|g.1737.peg.1776) or ((kb|g.1737.peg.417) or (kb|g.1737.peg.967) or (kb|g.1737.peg.1155)) or ((kb|g.1737.peg.1361) or (kb|g.1737.peg.815)) or (kb|g.1737.peg.1555).
- H+ [extracellular_0] + L-Asparagine [extracellular_0] <=> H+ [cytosol_0] + L-Asparagine [cytosol_0]. L-asparagine transport in via proton symport, encoded by kb|g.1737.peg.155.
- Phosphate [cytosol_0] + H+ [cytosol_0] => Phosphate [extracellular_0] + H+ [extracellular_0]. PIt6 (EC 2.A.20.-.-), encoded by kb|g.1737.peg.145.
- H+ [extracellular_0] + Putrescine [extracellular_0] => H+ [cytosol_0] + Putrescine [cytosol_0]. Putrescine transport in via proton symport, encoded by kb|g.1737.peg.124.
- H2O [cytosol_0] + ATP [cytosol_0] + Ala-Gln [extracellular_0] => ADP [cytosol_0] + Phosphate [cytosol_0] + H+ [cytosol_0] + Ala-Gln [cytosol_0]. Dipeptide transport via ABC system (ala-gln) (EC 3.6.3.23, 3.A.1.5.-), encoded by (kb|g.1737.peg.1776) or ((kb|g.1737.peg.417) or (kb|g.1737.peg.967) or (kb|g.1737.peg.1155)) or ((kb|g.1737.peg.1361) or (kb|g.1737.peg.815)) or (kb|g.1737.peg.1555).
- H2O [cytosol_0] + ATP [cytosol_0] + L-Isoleucine [extracellular_0] => ADP [cytosol_0] + Phosphate [cytosol_0] + H+ [cytosol_0] + L-Isoleucine [cytosol_0]. L-Isoleucine-ABC transport (EC 3.6.3.22), encoded by (kb|g.1737.peg.1481) or (kb|g.1737.peg.1580) or (kb|g.1737.peg.1478) or (kb|g.1737.peg.1477) or (kb|g.1737.peg.1254).
- H+ [extracellular_0] + L-Isoleucine [extracellular_0] <=> H+ [cytosol_0] + L-Isoleucine [cytosol_0]. Branched chain amino acid:H+ symporter (Isoleucine), encoded by (kb|g.1737.peg.976) or (kb|g.1737.peg.979).
- H2O [cytosol_0] + ATP [cytosol_0] + L-Glutamine [extracellular_0] => ADP [cytosol_0] + Phosphate [cytosol_0] + L-Glutamine [cytosol_0] + H+ [cytosol_0]. L-Glutamine-ABC transport (EC 3.6.3.21, 7.4.2.1), encoded by (kb|g.1737.peg.683) and unknown genes.
- H2O [cytosol_0] + ATP [cytosol_0] + L-Leucine [extracellular_0] => ADP [cytosol_0] + Phosphate [cytosol_0] + H+ [cytosol_0] + L-Leucine [cytosol_0]. L-Leucine-ABC transport (EC 3.6.3.22), encoded by (kb|g.1737.peg.1481) or (kb|g.1737.peg.1580) or (kb|g.1737.peg.1478) or (kb|g.1737.peg.1477) or (kb|g.1737.peg.1254).
- H+ [extracellular_0] + L-Leucine [extracellular_0] <=> H+ [cytosol_0] + L-Leucine [cytosol_0]. Branched chain amino acid:H+ symporter (Leucine), encoded by (kb|g.1737.peg.976) or (kb|g.1737.peg.979).
- H+ [extracellular_0] + HYXN [extracellular_0] <=> H+ [cytosol_0] + HYXN [cytosol_0]. Hypoxanthine ion-coupled transport, encoded by (kb|g.1737.peg.1746) or (kb|g.1737.peg.1446) or (kb|g.1737.peg.510).
- L-Serine [extracellular_0] + H+ [extracellular_0] <=> L-Serine [cytosol_0] + H+ [cytosol_0]. SERt2 (EC 2.A.42.-.-), encoded by kb|g.1737.peg.375.
- Succinate [extracellular_0] + H+ [extracellular_0] <=> Succinate [cytosol_0] + H+ [cytosol_0]. succinate transporter in/out via proton symport (EC 2.A.56.-.-), encoded by kb|g.1737.peg.155.
- Succinate [extracellular_0] + 3 H+ [extracellular_0] <=> Succinate [cytosol_0] + 3 H+ [cytosol_0]. Succintate transport via proton symport (3 H), encoded by unknown gene and (kb|g.1737.peg.1491).
- H2O [cytosol_0] + ATP [cytosol_0] + Fe(III)dicitrate [extracellular_0] => ADP [cytosol_0] + Phosphate [cytosol_0] + H+ [cytosol_0] + Fe(III)dicitrate [cytosol_0]. Fe(III)dicitrate-ABC transport (EC 3.6.3.34, 7.2.2.r), encoded by (kb|g.1737.peg.250) and unknown gene.
- H2O [cytosol_0] + ATP [cytosol_0] + Fe2+ [extracellular_0] => ADP [cytosol_0] + Phosphate [cytosol_0] + H+ [cytosol_0] + Fe2+ [cytosol_0]. iron (II) transport via ABC system, encoded by kb|g.1737.peg.1622.
- 2-Oxoglutarate [extracellular_0] + H+ [extracellular_0] <=> 2-Oxoglutarate [cytosol_0] + H+ [cytosol_0]. 2-oxoglutarate transport in via proton symport (EC 2.A.1.6.-), encoded by (kb|g.1737.peg.1718) or (kb|g.1737.peg.550).
- Cl- [extracellular_0] <=> Cl- [cytosol_0]. chlorideion transport out via diffusion, encoded by kb|g.1737.peg.1089.
- H2O [cytosol_0] + ATP [cytosol_0] + BIOT [extracellular_0] => ADP [cytosol_0] + Phosphate [cytosol_0] + H+ [cytosol_0] + BIOT [cytosol_0]. Biotin ABC transporter, encoded by (kb|g.1737.peg.424) or (kb|g.1737.peg.1629).
- H2O [cytosol_0] + ATP [cytosol_0] + gly-glu-L [extracellular_0] => ADP [cytosol_0] + Phosphate [cytosol_0] + H+ [cytosol_0] + gly-glu-L [cytosol_0]. Dipeptide transport via ABC system (gly-glu), encoded by (kb|g.1737.peg.1776) or ((kb|g.1737.peg.417) or (kb|g.1737.peg.967) or (kb|g.1737.peg.1155)) or ((kb|g.1737.peg.1361) or (kb|g.1737.peg.815)) or (kb|g.1737.peg.1555).
- Mn2+ [extracellular_0] + H+ [extracellular_0] => Mn2+ [cytosol_0] + H+ [cytosol_0]. manganese transport in via proton symport (EC 2.A.55.-.-), encoded by kb|g.1737.peg.259.
- H2O [cytosol_0] + ATP [cytosol_0] + Zn2+ [extracellular_0] => ADP [cytosol_0] + Phosphate [cytosol_0] + Zn2+ [cytosol_0] + H+ [cytosol_0]. Zinc-ABC transport (EC 3.A.1.15.-, 7.2.2.s), encoded by (kb|g.1737.peg.730) and (kb|g.1737.peg.857) and (kb|g.1737.peg.593).
- PPi [cytosol_0] + H+ [cytosol_0] => PPi [extracellular_0] + H+ [extracellular_0]. phosphate ABC transporter permease protein, encoded by kb|g.1737.peg.145.
- H2O [cytosol_0] + ATP [cytosol_0] + Gly-Gln [extracellular_0] => ADP [cytosol_0] + Phosphate [cytosol_0] + H+ [cytosol_0] + Gly-Gln [cytosol_0]. Dipeptide transport via ABC system (gly-gln) (EC 3.6.3.23, 3.A.1.5.-), encoded by (kb|g.1737.peg.1776) or ((kb|g.1737.peg.417) or (kb|g.1737.peg.967) or (kb|g.1737.peg.1155)) or ((kb|g.1737.peg.1361) or (kb|g.1737.peg.815)) or (kb|g.1737.peg.1555).
- H2O [cytosol_0] + ATP [cytosol_0] + gly-asn-L [extracellular_0] => ADP [cytosol_0] + Phosphate [cytosol_0] + H+ [cytosol_0] + gly-asn-L [cytosol_0]. Dipeptide transport via ABC system (gly-asn) (EC 3.A.1.5.-), encoded by (kb|g.1737.peg.1776) or ((kb|g.1737.peg.417) or (kb|g.1737.peg.967) or (kb|g.1737.peg.1155)) or ((kb|g.1737.peg.1361) or (kb|g.1737.peg.815)) or (kb|g.1737.peg.1555).
- H2O [cytosol_0] + ATP [cytosol_0] + Cd2+ [cytosol_0] => ADP [cytosol_0] + Phosphate [cytosol_0] + H+ [cytosol_0] + Cd2+ [extracellular_0]. cadmium transport out via ABC system (EC 3.6.3.3, 3.6.3.46, 3.A.3.-.-), encoded by (kb|g.1737.peg.897) or (kb|g.1737.peg.735) or (kb|g.1737.peg.1644) or (kb|g.1737.peg.758).
- H+ [extracellular_0] + Cytosine [extracellular_0] <=> H+ [cytosol_0] + Cytosine [cytosol_0]. cytosine transport in via proton symport, encoded by kb|g.1737.peg.485.
- H2O [cytosol_0] + ATP [cytosol_0] + L-Methionine S-oxide [extracellular_0] <=> ADP [cytosol_0] + Phosphate [cytosol_0] + H+ [cytosol_0] + L-Methionine S-oxide [cytosol_0]. L-methionine S-oxide transport via ABC system, encoded by ((kb|g.1737.peg.642) or (kb|g.1737.peg.1467) or (kb|g.1737.peg.569) or (kb|g.1737.peg.546)) and ((kb|g.1737.peg.46) or (kb|g.1737.peg.1347)) and unknown gene.
- H2O [cytosol_0] + ATP [cytosol_0] + Hg2+ [cytosol_0] => ADP [cytosol_0] + Phosphate [cytosol_0] + H+ [cytosol_0] + Hg2+ [extracellular_0]. Mercury (Hg+2) ABC transporter, encoded by (kb|g.1737.peg.897) or (kb|g.1737.peg.735) or (kb|g.1737.peg.1644) or (kb|g.1737.peg.758).
- Sulfate [extracellular_0] + H+ [extracellular_0] <=> Sulfate [cytosol_0] + H+ [cytosol_0]. sulfate transport in via proton symport (EC 2.A.53.-.-), encoded by kb|g.1737.peg.1511.
- H+ [extracellular_0] + L-Lactate [extracellular_0] <=> H+ [cytosol_0] + L-Lactate [cytosol_0]. L-lactate reversible transport via proton symport, encoded by kb|g.1737.peg.743.
- H2O [cytosol_0] + ATP [cytosol_0] + L-alanylglycine [extracellular_0] => ADP [cytosol_0] + Phosphate [cytosol_0] + H+ [cytosol_0] + L-alanylglycine [cytosol_0]. Dipeptide transport via ABC system (ala-gly) (EC 3.6.3.23, 3.A.1.5.-), encoded by (kb|g.1737.peg.1776) or ((kb|g.1737.peg.417) or (kb|g.1737.peg.967) or (kb|g.1737.peg.1155)) or ((kb|g.1737.peg.1361) or (kb|g.1737.peg.815)) or (kb|g.1737.peg.1555).
- H2O [cytosol_0] + ATP [cytosol_0] + Cbl [extracellular_0] => ADP [cytosol_0] + Phosphate [cytosol_0] + H+ [cytosol_0] + Cbl [cytosol_0]. Cob(1)alamin transport via ABC system (EC 3.6.3.33), encoded by unknown gene and (kb|g.1737.peg.1369) and ((kb|g.1737.peg.609) or (kb|g.1737.peg.1173)) and (kb|g.1737.peg.1457).
- H+ [extracellular_0] + Thiamin [extracellular_0] <=> H+ [cytosol_0] + Thiamin [cytosol_0]. Thiamine transport in via proton symport, encoded by kb|g.1737.peg.485.
- H+ [extracellular_0] + Nitrate [extracellular_0] <=> H+ [cytosol_0] + Nitrate [cytosol_0]. nitrate transport in via proton symport, encoded by kb|g.1737.peg.108.
- 2 H+ [cytosol_0] + Nitrate [cytosol_0] + Menaquinol 8 [cytosol_0] <=> H2O [cytosol_0] + 2 H+ [extracellular_0] + Nitrite [cytosol_0] + Menaquinone 8 [cytosol_0]. Nitrate reductase (Menaquinol-8), encoded by (kb|g.1737.peg.348) and (kb|g.1737.peg.487) and (kb|g.1737.peg.759) and (kb|g.1737.peg.37).
- H+ [extracellular_0] + Nitrite [extracellular_0] <=> H+ [cytosol_0] + Nitrite [cytosol_0]. nitrite transport in via proton symport, encoded by kb|g.1737.peg.108.
- 2 H+ [cytosol_0] + H2 [cytosol_0] + Menaquinone 8 [cytosol_0] => 2 H+ [extracellular_0] + Menaquinol 8 [cytosol_0]. Hydrogenase (menaquinone8: 2 protons) (EC 1.18.99.1), encoded by (kb|g.1737.peg.563) and (kb|g.1737.peg.619).
- 0.5 O2 [cytosol_0] + 2 H+ [cytosol_0] + Menaquinol 8 [cytosol_0] => H2O [cytosol_0] + 2 H+ [extracellular_0] + Menaquinone 8 [cytosol_0]. cytochrome oxidase bd (menaquinol-8: 2 protons), encoded by (kb|g.1737.peg.1598) or (kb|g.1737.peg.1618) or (kb|g.1737.peg.282).
- 2 H+ [cytosol_0] + Nitrate [cytosol_0] + Ubiquinol-8 [cytosol_0] => H2O [cytosol_0] + 2 H+ [extracellular_0] + Nitrite [cytosol_0] + Ubiquinone-8 [cytosol_0]. Nitrate reductase (Ubiquinol-8) (EC 1.7.99.4), encoded by (kb|g.1737.peg.348) and (kb|g.1737.peg.487) and (kb|g.1737.peg.759) and (kb|g.1737.peg.37).
- H+ [cytosol_0] + Na+ [extracellular_0] <=> H+ [extracellular_0] + Na+ [cytosol_0]. Proton sodium antiport, encoded by ((kb|g.1737.peg.404) and unknown gene) or ((kb|g.1737.peg.1306) or (kb|g.1737.peg.1489)).
- H2O [cytosol_0] + ATP [cytosol_0] + Gly-Met [extracellular_0] => ADP [cytosol_0] + Phosphate [cytosol_0] + H+ [cytosol_0] + Gly-Met [cytosol_0]. Dipeptide transport via ABC system (gly-met) (EC 3.6.3.23, 3.A.1.5.-), encoded by (kb|g.1737.peg.1776) or ((kb|g.1737.peg.417) or (kb|g.1737.peg.967) or (kb|g.1737.peg.1155)) or ((kb|g.1737.peg.1361) or (kb|g.1737.peg.815)) or (kb|g.1737.peg.1555).
- H+ [extracellular_0] + Uracil [extracellular_0] <=> H+ [cytosol_0] + Uracil [cytosol_0]. Uracil ion-coupled transport (EC 2.A.40.-.-), encoded by (kb|g.1737.peg.1172) or (kb|g.1737.peg.485).
- H2O [cytosol_0] + ATP [cytosol_0] + Pb [cytosol_0] => ADP [cytosol_0] + Phosphate [cytosol_0] + H+ [cytosol_0] + Pb [extracellular_0]. Lead (Pb+2) ABC transporter, encoded by (kb|g.1737.peg.897) or (kb|g.1737.peg.735) or (kb|g.1737.peg.1644) or (kb|g.1737.peg.758).
- H+ [extracellular_0] + D-Alanine [extracellular_0] <=> H+ [cytosol_0] + D-Alanine [cytosol_0]. D-alanine transport in via proton symport (EC 2.A.3.1.-), encoded by ((kb|g.1737.peg.375) and unknown gene) or (kb|g.1737.peg.375).
- H2O [cytosol_0] + ATP [cytosol_0] + Gly-Phe [extracellular_0] => ADP [cytosol_0] + Phosphate [cytosol_0] + Gly-Phe [cytosol_0]. Gly-Phe ABC transporters (EC 3.A.1.5.-), encoded by (kb|g.1737.peg.1776) or ((kb|g.1737.peg.417) or (kb|g.1737.peg.967) or (kb|g.1737.peg.1155)) or ((kb|g.1737.peg.1361) or (kb|g.1737.peg.815)) or (kb|g.1737.peg.1555).
- Urea [extracellular_0] <=> Urea [cytosol_0]. Urea transport via facilitate diffusion, encoded by unknown gene.
- H2O [cytosol_0] + ATP [cytosol_0] + Vitamin B12r [extracellular_0] => ADP [cytosol_0] + Phosphate [cytosol_0] + H+ [cytosol_0] + Vitamin B12r [cytosol_0]. Cobalamin uptake in via ABC transport (EC 3.6.3.33), encoded by (kb|g.1737.peg.1369) and ((kb|g.1737.peg.609) or (kb|g.1737.peg.1173)) and (kb|g.1737.peg.1457).
- H2O [cytosol_0] + ATP [cytosol_0] + ala-L-Thr-L [extracellular_0] => ADP [cytosol_0] + Phosphate [cytosol_0] + H+ [cytosol_0] + ala-L-Thr-L [cytosol_0]. Dipeptide transport via ABC system (ala-thr) (EC 3.A.1.5.-), encoded by (kb|g.1737.peg.1776) or ((kb|g.1737.peg.417) or (kb|g.1737.peg.967) or (kb|g.1737.peg.1155)) or ((kb|g.1737.peg.1361) or (kb|g.1737.peg.815)) or (kb|g.1737.peg.1555).
- H2O [cytosol_0] + ATP [cytosol_0] + D-Methionine [extracellular_0] => ADP [cytosol_0] + Phosphate [cytosol_0] + H+ [cytosol_0] + D-Methionine [cytosol_0]. D-Methionine-ABC transport (EC 7.4.2.j), encoded by ((kb|g.1737.peg.642) or (kb|g.1737.peg.1467) or (kb|g.1737.peg.569) or (kb|g.1737.peg.546)) and ((kb|g.1737.peg.46) or (kb|g.1737.peg.1347)) and unknown gene.
- H2O [cytosol_0] + ATP [cytosol_0] + gly-pro-L [extracellular_0] => ADP [cytosol_0] + Phosphate [cytosol_0] + H+ [cytosol_0] + gly-pro-L [cytosol_0]. Dipeptide transport via ABC system (gly-pro-L) (EC 3.A.1.5.-), encoded by (kb|g.1737.peg.1776) or ((kb|g.1737.peg.417) or (kb|g.1737.peg.967) or (kb|g.1737.peg.1155)) or ((kb|g.1737.peg.1361) or (kb|g.1737.peg.815)) or (kb|g.1737.peg.1555).
- H+ [extracellular_0] + Allantoin [extracellular_0] <=> H+ [cytosol_0] + Allantoin [cytosol_0]. allantoin transport in via proton symport, encoded by kb|g.1737.peg.485.
- 2 H+ [cytosol_0] + H2 [cytosol_0] + Ubiquinone-8 [cytosol_0] => 2 H+ [extracellular_0] + Ubiquinol-8 [cytosol_0]. hydrogenase (ubiquinone-8: 2 protons) (EC 1.18.99.1), encoded by ((kb|g.1737.peg.563) and (kb|g.1737.peg.619)) or ((kb|g.1737.peg.1598) and unknown genes.
- H2O [cytosol_0] + ATP [cytosol_0] + Mg [extracellular_0] => ADP [cytosol_0] + Phosphate [cytosol_0] + H+ [cytosol_0] + Mg [cytosol_0]. magnesium transport via ABC system (EC 3.6.3.2, 7.2.2.m), encoded by unknown gene.
- H2O [cytosol_0] + ATP [cytosol_0] + fe3 [extracellular_0] => ADP [cytosol_0] + Phosphate [cytosol_0] + H+ [cytosol_0] + fe3 [cytosol_0]. Fe3+-ABC transport (EC 3.6.3.30, 7.2.2.e), encoded by unknown gene.
- H2O [cytosol_0] => H2O [extracellular_0]. H2Ot5, encoded by unknown gene.
- CO2 [extracellular_0] <=> CO2 [cytosol_0]. CO2 transport via diffusion, encoded by unknown gene.
- O2 [extracellular_0] <=> O2 [cytosol_0]. O2 transport via diffusion, encoded by unknown gene.
- Menaquinone 7 [extracellular_0] => Menaquinone 7 [cytosol_0]. Menaquinone transport, encoded by unknown gene.
- H+ [extracellular_0] + ocdca [extracellular_0] => H+ [cytosol_0] + ocdca [cytosol_0]. Octadecanoate transport via proton symport, encoded by unknown gene.
- H2O [cytosol_0] + Nicotinamide ribonucleotide [extracellular_0] => H+ [cytosol_0] + ribose-5-phosphate [cytosol_0] + Nicotinamide [cytosol_0]. NMN transport via NMN glycohydrolase (EC 3.2.2.14), encoded by unknown gene.
- L-Tryptophan [extracellular_0] + H+ [extracellular_0] => L-Tryptophan [cytosol_0] + H+ [cytosol_0]. L-tryptophan transport in via proton symport (EC 2.A.3.1.-), encoded by unknown gene.
- H2O [cytosol_0] + ATP [cytosol_0] + Cobinamide [extracellular_0] => ADP [cytosol_0] + Phosphate [cytosol_0] + H+ [cytosol_0] + Cobinamide [cytosol_0]. Cobinamide transport via ABC system (EC 7.6.2.g), encoded by unknown gene.
- H2O [cytosol_0] + ATP [cytosol_0] + Heme [extracellular_0] => ADP [cytosol_0] + Phosphate [cytosol_0] + Heme [cytosol_0] + H+ [cytosol_0]. Heme-ABC transport, encoded by unknown gene.
- H+ [extracellular_0] + Folate [extracellular_0] => H+ [cytosol_0] + Folate [cytosol_0]. FOLt, encoded by unknown gene.
- Co2+ [extracellular_0] => Co2+ [cytosol_0]. cobalt transport in/out via permease (no H+), encoded by unknown gene.
- H2O [cytosol_0] + ATP [cytosol_0] + Spermidine [extracellular_0] => ADP [cytosol_0] + Phosphate [cytosol_0] + H+ [cytosol_0] + Spermidine [cytosol_0]. Spermidine-ABC transport (EC 3.6.3.31), encoded by unknown gene.
- Ca2+ [extracellular_0] + H+ [cytosol_0] => Ca2+ [cytosol_0] + H+ [extracellular_0]. calcium transport in/out via proton antiporter (EC 2.A.19.-.-), encoded by unknown gene.
- H+ [extracellular_0] + Riboflavin [extracellular_0] => H+ [cytosol_0] + Riboflavin [cytosol_0]. riboflavin transport in/out via proton symport, encoded by unknown gene.
- H2O [cytosol_0] + ATP [cytosol_0] + D-Ribose [extracellular_0] => ADP [cytosol_0] + Phosphate [cytosol_0] + H+ [cytosol_0] + D-Ribose [cytosol_0]. D-Ribose ABC transport (EC 3.6.3.17), encoded by unknown genes and (kb|g.1737.peg.164) and (kb|g.1737.peg.755).
- H2O [cytosol_0] + ATP [cytosol_0] + D-Ribose [cytosol_0] => ADP [cytosol_0] + Phosphate [cytosol_0] + H+ [cytosol_0] + D-Ribose [extracellular_0]. D-ribose transport out via ABC system (EC 3.A.1.2.-), encoded by unknown genes and (kb|g.1737.peg.164) and (kb|g.1737.peg.755).
- H2O [cytosol_0] + ATP [cytosol_0] + Cu2+ [extracellular_0] => ADP [cytosol_0] + Phosphate [cytosol_0] + Cu2+ [cytosol_0] + H+ [cytosol_0]. Copper transport via ABC system, encoded by (kb|g.1737.peg.897) or (kb|g.1737.peg.735) or (kb|g.1737.peg.1644) or (kb|g.1737.peg.1103) or (kb|g.1737.peg.758).
- H2O [cytosol_0] + ATP [cytosol_0] + Cu2+ [cytosol_0] => ADP [cytosol_0] + Phosphate [cytosol_0] + Cu2+ [extracellular_0] + H+ [cytosol_0]. Copper export via ATPase (EC 3.6.3.-, 3.6.3.4, 3.A.3.-.-), encoded by (kb|g.1737.peg.897) or (kb|g.1737.peg.735) or (kb|g.1737.peg.1644) or (kb|g.1737.peg.1103) or (kb|g.1737.peg.758).

Genes: kb|g.1737.peg.1491, kb|g.1737.peg.1776, kb|g.1737.peg.417, kb|g.1737.peg.967, kb|g.1737.peg.1155, kb|g.1737.peg.1361, kb|g.1737.peg.815, kb|g.1737.peg.1555, kb|g.1737.peg.1481, kb|g.1737.peg.1580, kb|g.1737.peg.1478, kb|g.1737.peg.1254, kb|g.1737.peg.1477, kb|g.1737.peg.164, kb|g.1737.peg.755, kb|g.1737.peg.642, kb|g.1737.peg.1467, kb|g.1737.peg.569, kb|g.1737.peg.546, kb|g.1737.peg.46, kb|g.1737.peg.1347, kb|g.1737.peg.530, kb|g.1737.peg.155, kb|g.1737.peg.1619, kb|g.1737.peg.816, kb|g.1737.peg.1369, kb|g.1737.peg.609, kb|g.1737.peg.1173, kb|g.1737.peg.1457, kb|g.1737.peg.1598, kb|g.1737.peg.1618, kb|g.1737.peg.282, kb|g.1737.peg.488, kb|g.1737.peg.368, kb|g.1737.peg.393, kb|g.1737.peg.636, kb|g.1737.peg.284, kb|g.1737.peg.786, kb|g.1737.peg.348, kb|g.1737.peg.487, kb|g.1737.peg.759, kb|g.1737.peg.37, kb|g.1737.peg.375, kb|g.1737.peg.1081, kb|g.1737.peg.453, kb|g.1737.peg.262, kb|g.1737.peg.1384, kb|g.1737.peg.563, kb|g.1737.peg.619, kb|g.1737.peg.584, kb|g.1737.peg.443, kb|g.1737.peg.838, kb|g.1737.peg.1718, kb|g.1737.peg.550, kb|g.1737.peg.716, kb|g.1737.peg.1670, kb|g.1737.peg.639, kb|g.1737.peg.124, kb|g.1737.peg.145, kb|g.1737.peg.976, kb|g.1737.peg.979, kb|g.1737.peg.683, kb|g.1737.peg.1746, kb|g.1737.peg.1446, kb|g.1737.peg.510, kb|g.1737.peg.250, kb|g.1737.peg.1622, kb|g.1737.peg.1089, kb|g.1737.peg.424, kb|g.1737.peg.1629, kb|g.1737.peg.259, kb|g.1737.peg.730, kb|g.1737.peg.857, kb|g.1737.peg.593, kb|g.1737.peg.897, kb|g.1737.peg.735, kb|g.1737.peg.1644, kb|g.1737.peg.758, kb|g.1737.peg.485, kb|g.1737.peg.1511, kb|g.1737.peg.743, kb|g.1737.peg.108, kb|g.1737.peg.404, kb|g.1737.peg.1306, kb|g.1737.peg.1489, kb|g.1737.peg.1172, kb|g.1737.peg.1103

Subsystem: Transport